A KEGG organism pathway
Organism: Micromonospora sp. FIMYZ51 (Prokaryotes > Bacteria > Actinomycetota > Micromonospora)
Projected from a reference pathway through KEGG orthologs, so not all of it need apply to this organism.
Only part of this genome's gene assignments is listed here.

Genes:
* ruvC (QQG74_11730): crossover junction endodeoxyribonuclease RuvC [K01159; EC 3.1.21.10]
* dnaB (QQG74_31405): replicative DNA helicase [K02314; EC 5.6.2.3]
* dnaG (QQG74_24950): DNA primase [K02316; EC 2.7.7.101]
* polA (QQG74_23025): DNA polymerase I [K02335; EC 2.7.7.7]
* dnaE (QQG74_11685): DNA polymerase III subunit alpha [K02337; EC 2.7.7.7]
* dnaN (QQG74_00010): DNA polymerase III subunit beta [K02338; EC 2.7.7.7]
* dnaN (QQG74_09855): DNA polymerase III subunit beta [K02338; EC 2.7.7.7]
* holA (QQG74_25255): DNA polymerase III subunit delta [K02340; EC 2.7.7.7]
* QQG74_09920: exonuclease domain-containing protein [K02342; EC 2.7.7.7]
* ruvB (QQG74_11750): holliday junction DNA helicase RuvB [K03551; EC 5.6.2.4]
* recA (QQG74_08075): recombination protein RecA [K03553]
* recO (QQG74_25125): DNA repair protein RecO (recombination protein O) [K03584]
* recF (QQG74_00020): DNA replication and repair protein RecF [K03629]
* recN (QQG74_12555): DNA repair protein RecN (Recombination protein N) [K03631]
* QQG74_11395: RecQ family ATP-dependent DNA helicase [K03654; EC 5.6.2.4]
* QQG74_27070: ATP-dependent DNA helicase [K03657; EC 5.6.2.4]
* pcrA (QQG74_27450): DNA helicase PcrA [K03657; EC 5.6.2.4]

This pathway is Homologous recombination - Micromonospora sp. FIMYZ51.
KEGG pathway micf03440
Class: Genetic Information Processing > Replication and repair

Homologous recombination (HR) is essential for the accurate repair of DNA double-strand breaks (DSBs), potentially lethal lesions. HR takes place in the late S-G2 phase of the cell cycle and involves the generation of a single-stranded region of DNA, followed by strand invasion, formation of a Holliday junction, DNA synthesis using the intact strand as a template, branch migration and resolution. It is investigated that RecA/Rad51 family proteins play a central role. The breast cancer susceptibility protein Brca2 and the RecQ helicase BLM (Bloom syndrome mutated) are tumor suppressors that maintain genome integrity, at least in part, through HR.
